Galactose metabolism in Enterococcus faecium 7330519 3
Subsystem of AGORA2 Enterococcus faecium 7330519 3, a genome-scale metabolic model of Enterococcus faecium 7330519 3, version 2.01. It holds 7 reactions and 9 genes.

1. b-galactosidase, EC 3.2.1.23
   H2O + Lactose => D-Galactose + D-glucose  (cytosol)
   Genes: SE9_RS07160 or SE9_RS07165

2. Galactokinase, EC 2.7.1.6
   ATP + D-Galactose => ADP + D-galactopyranose 1-phosphate + H+  (cytosol)
   Genes: SE9_RS11775

3. Galactose-1-Phosphate Uridylyltransferase, EC 2.7.7.10, 2.7.7.64
   D-galactopyranose 1-phosphate + H+ + UTP <=> Diphosphate + UDP-D-galactose(2-)  (cytosol)
   Genes: SE9_RS06685

4. UDPglucose 4-Epimerase, EC 5.1.3.2
   UDPglucose <=> UDP-D-galactose(2-)  (cytosol)
   Genes: SE9_RS06680 or SE9_RS14495

5. UDPglucose-Hexose-1-Phosphate Uridylyltransferase, EC 2.7.7.12
   D-galactopyranose 1-phosphate + UDPglucose <=> D-Glucose 1-phosphate + UDP-D-galactose(2-)  (cytosol)

6. UTP-Glucose-1-Phosphate Uridylyltransferase, EC 2.7.7.9
   D-Glucose 1-phosphate + H+ + UTP <=> Diphosphate + UDPglucose  (cytosol)
   Genes: SE9_RS12815 or SE9_RS10270

7. Tagatose-bisphosphate aldolase, EC 4.1.2.40
   D-Tagatose 1,6-biphosphate <=> Dihydroxyacetone phosphate + Glyceraldehyde 3-phosphate  (cytosol)
   Genes: SE9_RS10010

Genes: SE9_RS11775, SE9_RS06685, SE9_RS12815, SE9_RS10270, SE9_RS07160, SE9_RS07165, SE9_RS10010, SE9_RS06680, SE9_RS14495